Pentose Phosphate Pathway in Yarrowia lipolytica CLIB122
Subsystem of Model Exported from COBRA Toolbox (Ampholyt/ppa-yli-comparison), a genome-scale metabolic model of Yarrowia lipolytica CLIB122. It holds 13 reactions and 12 genes.

- ATP + Deoxyribose -> H + ADP + 2 Deoxy D ribose 5 phosphate in the cytoplasm. Deoxyribokinase (EC 2.7.1.15), encoded by COBRAProtein110 [YALI0B14927g].
- D Glucose 6 phosphate + NADP+ -> 6 phospho D glucono 1 5 lactone + H + Nicotinamide adenine dinucleotide phosphate reduced in the endoplasmic_reticulum. glucose 6 phosphate dehydrogenase endoplasmic reticulum (EC 1.1.1.363, 1.1.1.49), no gene assigned.
- D Glucose 1 phosphate <-> D Glucose 6 phosphate in the cytoplasm. phosphoglucomutase (EC 5.4.2.2, 5.4.2.5, 5.4.2.8), encoded by COBRAProtein350 [YALI0E02090g] or COBRAProtein351 [YALI0E02244g].
- NADP+ + D Glucose 6 phosphate -> H + Nicotinamide adenine dinucleotide phosphate reduced + 6 phospho D glucono 1 5 lactone in the cytoplasm. glucose 6 phosphate dehydrogenase, encoded by COBRAProtein454 [YALI0E22649g].
- H2O + 6 phospho D glucono 1 5 lactone -> H + 6 Phospho D gluconate in the cytoplasm. 6 phosphogluconolactonase (EC 3.1.1.31), encoded by COBRAProtein210 [YALI0C19085g] or COBRAProtein390 [YALI0E11671g].
- NADP+ + 6 Phospho D gluconate -> Nicotinamide adenine dinucleotide phosphate reduced + CO2 + D Ribulose 5 phosphate in the cytoplasm. phosphogluconate dehydrogenase (EC 1.1.1.351, 1.1.1.44), encoded by COBRAProtein114 [YALI0B15598g].
- D Ribulose 5 phosphate <-> D Xylulose 5 phosphate in the cytoplasm. ribulose 5 phosphate 3 epimerase (EC 5.1.3.1), encoded by COBRAProtein190 [YALI0C11880g].
- D Erythrose 4 phosphate + D Xylulose 5 phosphate <-> D Fructose 6 phosphate + Glyceraldehyde 3 phosphate in the cytoplasm. transketolase (EC 2.2.1.1), encoded by COBRAProtein376 [YALI0E06479g].
- Glyceraldehyde 3 phosphate + Sedoheptulose 7 phosphate <-> D Fructose 6 phosphate + D Erythrose 4 phosphate in the cytoplasm. transaldolase (EC 2.2.1.2), encoded by COBRAProtein575 [YALI0F15587g].
- alpha D Ribose 5 phosphate + D Xylulose 5 phosphate <-> Glyceraldehyde 3 phosphate + Sedoheptulose 7 phosphate in the cytoplasm. transketolase (EC 2.2.1.1), encoded by COBRAProtein376 [YALI0E06479g].
- alpha D Ribose 5 phosphate <-> D Ribulose 5 phosphate in the cytoplasm. ribose 5 phosphate isomerase (EC 5.3.1.6), encoded by COBRAProtein80 [YALI0B06941g] or COBRAProtein514 [YALI0F01628g].
- alpha D Ribose 1 phosphate <-> alpha D Ribose 5 phosphate in the cytoplasm. phosphopentomutase (EC 5.4.2, 5.4.2.2, 5.4.2.7), encoded by COBRAProtein350 [YALI0E02090g].
- ATP + D_Ribose -> H + ADP + alpha D Ribose 5 phosphate in the cytoplasm. ribokinase (EC 2.7.1.15), encoded by COBRAProtein110 [YALI0B14927g].

Genes: COBRAProtein110, COBRAProtein454, COBRAProtein114, COBRAProtein210, COBRAProtein390, COBRAProtein350, COBRAProtein351, COBRAProtein190, COBRAProtein80, COBRAProtein514, COBRAProtein376, COBRAProtein575